One subsystem of IAI1 (AuReMe/MeneVal), a genome-scale metabolic model of an organism or community that the file does not name: 12 reactions and 16 genes.

- H2O + GlcNAc-1,6-anhMurNAc-L-Ala-γ-D-Glu-DAP-D-Ala => N-acetyl-β-D-glucosamine-1,6-anhydro-N-acetyl-β-D-muramate + L-alanyl-γ-D-glutamyl-meso-2,6-diaminopimeloyl-D-alanine in the cytosol. N-acetylmuramoyl-l-alanine amidase I, encoded by (ECIAI1_2492) or (ECIAI1_2925) or (ECIAI1_0107) or (ECIAI1_4402) or (ECIAI1_0907).
- N-acetyl-β-D-glucosamine-1,6-anhydro-N-acetyl-β-D-muramate + H2O => N-acetyl-β-D-glucosamine + 1,6-anhydro-N-acetyl-β-muramate in the cytosol. beta N-acetyl-glucosaminidase, encoded by ECIAI1_1144.
- 1,6-anhydro-N-acetyl-β-muramate + ATP + H2O => H+ + N-acetyl-D-muramate 6-phosphate + ADP in the cytosol. anhydro-N-acetylmuramic acid kinase, encoded by ECIAI1_1692.
- N-acetyl-D-muramate 6-phosphate + H2O <=> N-acetyl-D-glucosamine 6-phosphate + (R)-lactate in the cytosol. MurNAc-6-P etherase, encoded by ECIAI1_2485.
- N-acetyl-D-glucosamine 6-phosphate + H2O => D-glucosamine 6-phosphate + acetate in the cytosol. N-acetylglucosamine-6-phosphate deacetylase (GlcNAc 6-P deacetylase), encoded by (ECIAI1_0655) or (ECIAI1_3285).
- D-glucosamine 6-phosphate <=> α-D-glucosamine 1-phosphate in the cytosol. phosphoglucosamine mutase, encoded by ECIAI1_3324.
- α-D-glucosamine 1-phosphate + acetyl-CoA => N-acetyl-α-D-glucosamine 1-phosphate + coenzyme A + H+ in the cytosol. Acetyl-CoA:D-glucosamine-1-phosphate N-acetyltransferase, encoded by ECIAI1_3914.
- UTP + H+ + N-acetyl-α-D-glucosamine 1-phosphate => UDP-N-acetyl-α-D-glucosamine + diphosphate in the cytosol. fused N-acetyl glucosamine-1-phosphate uridyltransferase; glucosamine-1-phosphate acetyl transferase, encoded by ECIAI1_3914.
- UDP-N-acetyl-α-D-glucosamine + phosphoenolpyruvate => UDP-N-acetyl-α-D-glucosamine-enolpyruvate + phosphate in the cytosol. UDP-N-acetylglucosamine 1-carboxyvinyltransferase, encoded by ECIAI1_3337.
- H+ + NADPH + UDP-N-acetyl-α-D-glucosamine-enolpyruvate => NADP+ + UDP-N-acetyl-α-D-muramate in the cytosol. UDP-N-acetylenolpyruvoylglucosamine reductase, FAD-binding, encoded by ECIAI1_4189.
- UDP-N-acetyl-α-D-muramate + L-alanyl-γ-D-glutamyl-meso-diaminopimelate + ATP => H+ + UDP-N-acetyl-α-D-muramoyl-L-alanyl-γ-D-glutamyl-meso-2,6-diaminopimelate + ADP + phosphate in the cytosol. UDP-N-acetylmuramate:L-alanyl-gamma-D-glutamyl- meso-diaminopimelate ligase, encoded by ECIAI1_4465.
- L-alanyl-γ-D-glutamyl-meso-2,6-diaminopimeloyl-D-alanine + H2O => L-alanyl-γ-D-glutamyl-meso-diaminopimelate + D-alanine in the cytosol. L,D-carboxypeptidase A, encoded by ECIAI1_1210.

Subsystem: peptidoglycan recycling I